Cardiolipin Biosynthesis CL(18:2(9Z,12Z)/20:5(5Z,8Z,11Z,14Z,17Z)/22:5(4Z,7Z,10Z,13Z,16Z)/22:5(4Z,7Z,10Z,13Z,16Z)) (SMP0658544)

Organism: Rattus norvegicus
Category: Metabolite Pathway / Metabolic

Summary
Cardiolipin (CL) is an important component of the inner mitochondrial membrane where it constitutes about 20% of the total lipid composition. It is essential for the optimal function of numerous enzymes that are involved in mitochondrial energy metabolism (Wikipedia). Cardiolipin biosynthesis occurs mainly in the mitochondria, but there also exists an alternative synthesis route for CDP-diacylglycerol that takes place in the endoplasmic reticulum. This second route may supplement this pathway. All membrane-localized enzymes are coloured dark green in the image. First, dihydroxyacetone phosphate (or glycerone phosphate) from glycolysis is used by the cytosolic enzyme glycerol-3-phosphate dehydrogenase [NAD(+)] to synthesize sn-glycerol 3-phosphate. Second, the mitochondrial outer membrane enzyme glycerol-3-phosphate acyltransferase esterifies an acyl-group to the sn-1 position of sn-glycerol 3-phosphate to form 1-acyl-sn-glycerol 3-phosphate (lysophosphatidic acid or LPA). Third, the enzyme 1-acyl-sn-glycerol-3-phosphate acyltransferase converts LPA into phosphatidic acid (PA or 1,2-diacyl-sn-glycerol 3-phosphate) by esterifying an acyl-group to the sn-2 position of the glycerol backbone. PA is then transferred to the inner mitochondrial membrane to continue cardiolipin synthesis. Fourth, magnesium-dependent phosphatidate cytidylyltransferase catalyzes the conversion of PA into CDP-diacylglycerol. Fifth, CDP-diacylglycerol--glycerol-3-phosphate 3-phosphatidyltransferase synthesizes phosphatidylglycerophosphate (PGP). Sixth, phosphatidylglycerophosphatase and protein-tyrosine phosphatase dephosphorylates PGP to form phosphatidylglycerol (PG). Last, cardiolipin synthase catalyzes the synthesis of cardiolipin by transferring a phosphatidyl group from a second CDP-diacylglycerol to PG. It requires a divalent metal cation cofactor.

References
PMID 15057822, PMID 22673903, PMID 15489334, PMID 15632090